Teichoic and Lipoteichoic Acids Biosynthesis in an organism or community that the file does not name
Subsystem of 2016_01_18_meoh_models (marichards/methanococcus), a genome-scale metabolic model of an organism or community that the file does not name. It holds 10 reactions and 1 gene.

reaction | equation | compartment | EC | gene rule | PMID
myristoyl-lipoteichoic acid synthesis (n=24), linked, N-acetylglucosamine substituted | Myristoyllipoteichoic acid (n=24), linked, unsubstituted + 24 UDP-N-acetylglucosamine ⇌ 24 UDP + Myristoyllipoteichoic acid (n=24), linked, N-acetyl-D-glucosamine | cytosol | 2.7.8.- | mmp1423 | -
anteisoheptadecanoyl-lipoteichoic acid synthesis (n=24), linked, N-acetylglucosamine substituted | 24 UDP-N-acetylglucosamine + Anteisoheptadecanoyllipoteichoic acid (n=24), linked, unsubstituted ⇌ 24 UDP + Anteisoheptadecanoyllipoteichoic acid (n=24), linked, N-acetyl-D-glucosamine | cytosol | 2.7.8.- | mmp1423 | -
isohexadecanoyl-lipoteichoic acid synthesis (n=24), linked, N-acetylglucosamine substituted | 24 UDP-N-acetylglucosamine + Isohexadecanoyllipoteichoic acid (n=24), linked, unsubstituted ⇌ 24 UDP + Isohexadecanoyllipoteichoic acid (n=24), linked, N-acetyl-D-glucosamine | cytosol | 2.7.8.- | mmp1423 | -
stearoyl-lipoteichoic acid synthesis (n=24), linked, N-acetylglucosamine substituted | 24 UDP-N-acetylglucosamine + Stearoyllipoteichoic acid (n=24), linked, unsubstituted ⇌ 24 UDP + Stearoyllipoteichoic acid (n=24), linked, N-acetyl-D-glucosamine | cytosol | 2.7.8.- | mmp1423 | -
palmitoyl-lipoteichoic acid synthesis (n=24), linked, N-acetylglucosamine substituted | 24 UDP-N-acetylglucosamine + Palmitoyllipoteichoic acid (n=24), linked, unsubstituted ⇌ 24 UDP + Palmitoyllipoteichoic acid (n=24), linked, N-acetyl-D-glucosamine | cytosol | 2.7.8.- | mmp1423 | -
isotetradecanoyl-lipoteichoic acid synthesis (n=24), linked, N-acetylglucosamine substituted | 24 UDP-N-acetylglucosamine + Isotetradecanoyllipoteichoic acid (n=24), linked, unsubstituted ⇌ 24 UDP + Isotetradecanoyllipoteichoic acid (n=24), linked, N-acetyl-D-glucosamine | cytosol | 2.7.8.- | mmp1423 | -
isoheptadecanoyl-lipoteichoic acid synthesis (n=24), linked, N-acetylglucosamine substituted | 24 UDP-N-acetylglucosamine + Isoheptadecanoyllipoteichoic acid (n=24), linked, unsubstituted ⇌ 24 UDP + Isoheptadecanoyllipoteichoic acid (n=24), linked, N-acetyl-D-glucosamine | cytosol | 2.7.8.- | mmp1423 | -
anteisopentadecanoyl-lipoteichoic acid synthesis (n=24), linked, N-acetylglucosamine substituted | 24 UDP-N-acetylglucosamine + Anteisopentadecanoyllipoteichoic acid (n=24), linked, unsubstituted ⇌ 24 UDP + Anteisopentadecanoyllipoteichoic acid (n=24), linked, N-acetyl-D-glucosamine | cytosol | 2.7.8.- | mmp1423 | -
UDP-N-acetylglucosamine:undecaprenylphosphate N-acetylglucosamine -1-phosphate transferase | UDP-N-acetylglucosamine + Undecaprenylphosphate ⇌ UMP + Undecaprenyl diphospho N-acetyl-glucosamine | cytosol | 2.7.8.33 | mmp1423 | -
isopentadecanoyl-lipoteichoic acid synthesis (n=24), linked, N-acetylglucosamine substituted | 24 UDP-N-acetylglucosamine + Isopentadecanoyllipoteichoic acid (n=24), linked, unsubstituted ⇌ 24 UDP + Isopentadecanoyllipoteichoic acid (n=24), linked, N-acetyl-D-glucosamine | cytosol | 2.7.8.- | mmp1423 | -